Biosynthesis of vancomycin group antibiotics in Leptospira interrogans serovar Lai str. 56601
Subsystem of 189518.3 (emmamglass/PATHGENN), a genome-scale metabolic model of Leptospira interrogans serovar Lai str. 56601. It holds 3 reactions and 3 genes.
The model file names no subsystems; reactions are grouped by the subsystem or pathway that their identifiers have in BiGG, VMH, KEGG or MetaCyc, so a group may be only a fragment of its pathway.
The model names genes by KEGG entries, such as pvd:CFBP1590__4426. These are probably homologs, not this organism's own genes.

reaction | equation | compartment | EC | gene rule | PMID
rxn04480_c: rxn04480 | dTDP 1-ester with (6R)-5,6-dihydro-4-hydroxy-6-methyl-5-oxo-2H-pyran + Pyridoxamine phosphate <=> dTDP-3-amino-2,3,6-trideoxy-D-threo-hexopyranos-4-ulose + Pyridoxal phosphate | cytosol | - | pvd:CFBP1590__4426 | -
rxn04476_c: rxn04476 | dTDP-3-amino-2,3,6-trideoxy-D-threo-hexopyranos-4-ulose + S-Adenosyl-L-methionine => dTDP-3-amino-2,3,6-trideoxy-C-methyl-D-erythro-hexopyranos-4-ulose + S-Adenosyl-homocysteine + H+ | cytosol | - | strr:EKD16_15555 | -
rxn04482_c: rxn04482 | (S)-4-Hydroxymandelate + FMN <=> 4-Hydroxybenzoylformate + FMNH2 | cytosol | - | dfg:B0537_05970 | -

Genes: pvd:CFBP1590__4426, strr:EKD16_15555, dfg:B0537_05970